Citric Acid Cycle in Methanosarcina barkeri str. Fusaro
Subsystem of bigg_iAF692-sbml3 (dengxiao01/model_contorl), a genome-scale metabolic model of Methanosarcina barkeri str. Fusaro. It holds 5 reactions and 9 genes.
The model file names no subsystems; reactions are grouped by the subsystem or pathway that their identifiers have in BiGG, VMH, KEGG or MetaCyc, so a group may be only a fragment of its pathway.

1. mnxr101439c3, EC 1.1.1.27, 1.1.1.299, 1.1.1.37, 1.1.1.82
   NADH + H(+) + oxaloacetate <-> (S)-malate + NAD(+)  (cytoplasm)
   Genes: mdh;Mbar_A1748 or Mbar_A0309

2. mnxr99705c3, EC 4.2.1.2
   (S)-malate <-> fumarate + H2O  (cytoplasm)
   Genes: (Mbar_A2418 and Mbar_A2417) or fumC;Mbar_A0425

3. mnxr188598c3
   succinyl-CoA + CO2 + 2 Ferredoxin (reduced) 2[4Fe-4S] <-> 2-oxoglutarate + CoA + 2 Ferredoxin (oxidized) 2[4Fe-4S]  (cytoplasm)
   Genes: Mbar_A2215 and Mbar_A2214

4. mnxr190844c3, EC 2.3.3.1, 2.3.3.14, 2.3.3.16, 2.3.3.3, 4.1.3.7
   acetyl-CoA + oxaloacetate + H2O -> citrate + H(+) + CoA  (cytoplasm)
   Genes: Mbar_A0715

5. mnxr191571c3, EC 4.2.1.3
   citrate <-> isocitrate(3-)  (cytoplasm)
   Genes: Mbar_A0714

Genes: mdh;Mbar_A1748, Mbar_A0309, Mbar_A2215, Mbar_A2214, Mbar_A0715, Mbar_A0714, Mbar_A2418, Mbar_A2417, fumC;Mbar_A0425